Lactobacillus gasseri K7 (Tjmoutinho/Lactobacillus): Porphyrin and chlorophyll metabolism
Organism: Lactobacillus paragasseri K7
15 reactions and 1 gene.
The model file names no subsystems; reactions are grouped by the subsystem or pathway that their identifiers have in BiGG, VMH, KEGG or MetaCyc, so a group may be only a fragment of its pathway.

1. L-Glutamate:tRNA(Glu) ligase (AMP-forming) (rxn06937_c), EC 6.1.1.17, 6.1.1.24
   ATP + L-Glutamate + tRNA-Glu => PPi + AMP + H+ + L-Glutamyl-tRNA-Glu  (cytosol)
   Genes: 1334627_._3_._peg_._959

2. protoheme ferro-lyase (protoporphyrin-forming) (rxn00224_c), EC 4.99.1.1
   Heme + 2 H+ => Protoporphyrin + Fe2+  (cytosol)

3. Protoporphyrinogen-IX:oxygen oxidoreductase (rxn02304_c), EC 1.3.3.4
   6 H2O + 2 Protoporphyrin => 3 O2 + 2 ProtoporphyrinogenIX  (cytosol)

4. Coproporphyrinogen:oxygen oxidoreductase(decarboxylating) (rxn02303_c), EC 1.3.3.3
   2 H2O + 2 CO2 + ProtoporphyrinogenIX => O2 + 2 H+ + CoproporphyrinogenIII  (cytosol)

5. Uroporphyrinogen-III carboxy-lyase (rxn02288_c), EC 4.1.1.37
   4 CO2 + CoproporphyrinogenIII => 4 H+ + UroporphyrinogenIII  (cytosol)

6. S-Adenosyl-L-methionine:uroporphyrin-III C-methyltransferase (rxn02287_c), EC 2.1.1.107
   2 S-Adenosyl-L-methionine + UroporphyrinogenIII => 2 S-Adenosyl-homocysteine + H+ + Precorrin 2  (cytosol)

7. S-Adenosyl-L-methionine:uroporphyrin-III C-methyltransferase (rxn02774_c), EC 1.3.1.76
   NAD + Precorrin 2 => NADH + 2 H+ + Sirohydrochlorin  (cytosol)

8. S-Adenosyl-L-methionine:uroporphyrin-III C-methyltransferase (rxn02056_c), EC 4.99.1.4
   Sirohydrochlorin + Fe2+ => 2 H+ + Siroheme  (cytosol)

9. Fe(II):oxygen oxidoreductase (rxn00056_c), EC 1.16.3.1
   2 H2O + 4 fe3 => O2 + 4 H+ + 4 Fe2+  (cytosol)

10. Nicotinate-nucleotide:dimethylbenzimidazole phospho-D-ribosyltransferase (rxn02897_c), EC 2.4.2.21
   Nicotinate ribonucleotide + Dimethylbenzimidazole => H+ + Niacin + alpha-Ribazole 5'-phosphate  (cytosol)

11. alpha-ribazole 5-phosphate phosphatase (rxn03150_c), EC 3.1.3.73
   H2O + alpha-Ribazole 5'-phosphate => Phosphate + alpha-Ribazole  (cytosol)

12. Adenosylcobalamin 5'-phosphate synthase (rxn03538_c), EC 2.7.8.26
   alpha-Ribazole + Adenosylcobinamide-GDP => H+ + GMP + Calomide  (cytosol)

13. ATP:cobinamide Cobeta-adenosyltransferase (rxn05029_c), EC 2.5.1.17
   ATP + H+ + Cobinamide => Triphosphate + Adenosyl cobinamide  (cytosol)

14. Adenosyl cobinamide kinase (rxn03536_c), EC 2.7.1.156
   ATP + Adenosyl cobinamide => ADP + H+ + Adenosyl cobinamide phosphate  (cytosol)

15. Adenosyl cobinamide phosphate guanyltransferase (rxn03537_c), EC 2.7.7.62
   GTP + Adenosyl cobinamide phosphate => PPi + H+ + Adenosylcobinamide-GDP  (cytosol)